Thiamine metabolism in Escherichia coli DEC3D
Subsystem of AGORA2 Escherichia coli DEC3D, a genome-scale metabolic model of Escherichia coli DEC3D, version 2.01. It holds 14 reactions and 19 genes.

1. 4-amino-5-hydroxymethyl-2-methylpyrimidine synthetase (AHMMPS)
   5-amino-1-(5-phospho-D-ribosyl)imidazole + H2O -> 4-Amino-5-hydroxymethyl-2-methylpyrimidine + glycolaldehyde + 0.5 O2 + phosphate  (cytosol)
   Genes: BC43_RS00080

2. hydroxymethylpyrimidine kinase (ATP) (HMPK1), EC 2.7.1.49
   4-Amino-5-hydroxymethyl-2-methylpyrimidine + ATP -> 4-Amino-2-methyl-5-phosphomethylpyrimidine + ADP + H+  (cytosol)
   Genes: BC43_RS11860

3. phosphomethylpyrimidine kinase (PMPK), EC 2.7.4.7
   4-Amino-2-methyl-5-phosphomethylpyrimidine + ATP -> 2-Methyl-4-amino-5-hydroxymethylpyrimidine diphosphate + ADP  (cytosol)
   Genes: 868146.3.2924_18.peg

4. thiamine-phosphate diphosphorylase (TMPPP), EC 2.5.1.3
   2-Methyl-4-amino-5-hydroxymethylpyrimidine diphosphate + 4-Methyl-5-(2-phosphoethyl)-thiazole + H+ -> Diphosphate + Thiamin monophosphate  (cytosol)
   Genes: BC43_RS00085

5. Thiamin Phosphatase (THMP), EC 3.1.3.1, 3.1.3.100, 3.1.3.2
   H2O + Thiamin monophosphate -> phosphate + Thiamin  (cytosol)
   Genes: WP_001302045.1

6. thiamine kinase (TMK), EC 2.7.1.89
   ATP + Thiamin -> ADP + H+ + Thiamin monophosphate  (cytosol)
   Genes: WP_001116570.1 or BC43_RS17945

7. thiamine-phosphate kinase (TMPK), EC 2.7.4.16
   ATP + Thiamin monophosphate -> ADP + Thiamine diphosphate  (cytosol)
   Genes: BC43_RS22370 or WP_000742111.1

8. Thiamine-phosphate diphosphorylase (TMPPP_1)
   2-Methyl-4-amino-5-hydroxymethylpyrimidine diphosphate + 4-Methyl-5-[2-(phosphonooxy)ethyl]-1,3-thiazole-2-carboxylate + 2 H+ <-> CO2 + Diphosphate + Thiamin monophosphate  (cytosol)
   Genes: 868146.3.5516_5.peg

9. 4-amino-2-methyl-5-phosphomethylpyrimidine synthetase (AMPMS2)
   5-amino-1-(5-phospho-D-ribosyl)imidazole + H2O + NAD+ -> 4-Amino-2-methyl-5-phosphomethylpyrimidine + 2 Formate + 3 H+ + NADH  (cytosol)

10. 4-amino-2-methyl-5-phosphomethylpyrimidine synthetase (AMPMS3)
   5-amino-1-(5-phospho-D-ribosyl)imidazole + S-Adenosyl-L-methionine -> 4-Amino-2-methyl-5-phosphomethylpyrimidine + carbon monoxide + 5-Deoxyadenosine + Formate + 2 H+ + L-methionine  (cytosol)
   Genes: 868146.3.5517_16.peg

11. hydroxyethylthiazole kinase (HETZK), EC 2.7.1.50
   4-Methyl-5-(2-hydroxyethyl)-thiazole + ATP -> 4-Methyl-5-(2-phosphoethyl)-thiazole + ADP + H+  (cytosol)
   Genes: WP_001195634.1 or BC43_RS11855

12. tRNA uracil 4-sulfurtransferase (THII)
   Adenylyl-[ThiS protein] + S-sulfanylcysteine-[IscS protein] + NADPH <-> AMP + HS-[IscS protein] + NADP+ + Thiocarboxy-[ThiS protein]  (cytosol)
   Genes: 868146.3.451_15.peg

13. Thiazole synthase (DXYTST)
   1-deoxy-D-xylulose 5-phosphate + Iminoglycine + Thiocarboxy-[ThiS protein] <-> 2-[(2R,5Z)-2-Carboxy-4-methylthiazol-5(2H)-ylidene]ethyl phosphate + 2 H2O + H+ + [ThiS protein]  (cytosol)
   Genes: 868146.3.5513.peg

14. thiazole phosphate synthesis (THZPSN)
   ATP + L-cysteine + 1-deoxy-D-xylulose 5-phosphate + L-tyrosine -> 4-Hydroxy-benzyl alcohol + 4-Methyl-5-(2-phosphoethyl)-thiazole + L-alanine + AMP + CO2 + H2O + H+ + Diphosphate  (cytosol)
   Genes: (WP_001166238.1 or BC43_RS00095) and BC43_RS00100 and unknown genes and BC43_RS00090 and unknown gene

Genes: BC43_RS00080, 868146.3.5517_16.peg, 868146.3.5513.peg, WP_001195634.1, BC43_RS11855, BC43_RS11860, 868146.3.2924_18.peg, 868146.3.451_15.peg, WP_001302045.1, WP_001166238.1, BC43_RS00095, BC43_RS00100, BC43_RS00090, WP_001116570.1, BC43_RS17945, BC43_RS22370, WP_000742111.1, BC43_RS00085, 868146.3.5516_5.peg